One subsystem of Path2Models BMID000000141150, a genome-scale metabolic model of Candidatus Nitrospira defluvii: 1 reaction and 1 gene.
The model assigns no subsystems; reactions are grouped by the KEGG pathway of their KEGG reaction, so a group may be only a fragment of its pathway. Arrows are two-way because the pipeline did not curate directions.

1. Delta5-3-ketosteroid isomerase, EC 5.3.3.1
   campest-4-en-3beta-ol <=> campesterol  (intracellular)
   Genes: MetaCyc_GI4U_1804_MONOMER

Subsystem: Brassinosteroid biosynthesis